One subsystem of . (ModelSEED/MicrobiomeNotebooks), a genome-scale metabolic model of Blautia hydrogenotrophica DSM 10507: 6 reactions and 3 genes.
The model file names no subsystems; reactions are grouped by the subsystem or pathway that their identifiers have in BiGG, VMH, KEGG or MetaCyc, so a group may be only a fragment of its pathway.

- H2O + NAD + NH3 ⇌ NADH + 2 H+ + Hydroxylamine in the cytosol. ammonia:NAD+ oxidoreductase (EC 1.7.1.10, 1.7.99.1), encoded by CIHHOC_14340.
- 2 H+ + Carbamate → CO2 + NH3 in the cytosol. carbamate hydro-lyase (EC 3.5.1.110, 4.2.1.104), no gene assigned.
- H2O + CO2 → H+ + H2CO3 in the cytosol. carbonate hydro-lyase (carbon-dioxide-forming) (EC 4.2.1.1), no gene assigned.
- 2 H2O + NH3 + 6 Cytochrome c3+ → 8 H+ + Nitrite + 6 Cytochrome c2+ in the cytosol. ammonia:ferricytochrome-c oxidoreductase (EC 1.7.2.2), no gene assigned.
- 3 NADH + 5 H+ + Nitrite → 2 H2O + 3 NAD + NH3 in the cytosol. ammonium-hydroxide:NADP+ oxidoreductase (EC 1.6.6.-, 1.7.1.15, 1.7.1.4), encoded by CIHHOC_05385 and CIHHOC_05390.
- 3 NADPH + 5 H+ + Nitrite → 2 H2O + 3 NADP + NH3 in the cytosol. Nitrite reductase (NAD(P)H) (EC 1.7.1.4), encoded by CIHHOC_05385 and CIHHOC_05390.

Genes: CIHHOC_05385, CIHHOC_05390, CIHHOC_14340

Subsystem: Nitrogen metabolism